4-nitrotoluene degradation II in an organism or community that the file does not name
Subsystem of GCA_002925905.1 (dienerlab/2026_strain_course), a genome-scale metabolic model of an organism or community that the file does not name. It holds 3 reactions and 12 genes.

reaction | equation | compartment | EC | gene rule | PMID
rxn02744_c0: 2-Aminomuconate semialdehyde:NAD+ 6-oxidoreductase | H2O + NAD + 2-Aminomuconate semialdehyde ⇌ 3 H+ + NADH + o-Aminomuconate | cytosol | 1.2.1.32 | PRDB01000001_1_1227 or PRDB01000001_1_880 or PRDB01000002_1_49 or PRDB01000005_1_69 or PRDB01000007_1_26 or PRDB01000007_1_68 or PRDB01000007_1_75 or PRDB01000008_1_181 or PRDB01000011_1_191 | -
rxn03610_c0: 4-hydroxy-2-oxopentanoate aldolase(p-xylene) | Pyruvate + Propanal ⇌ 4-Hydroxy-2-oxohexanoate | cytosol | 4.1.3.39 | PRDB01000001_1_876 or PRDB01000002_1_151 or PRDB01000009_1_130 | -
rxn03654_c0: 2-hydroxy-5-methyl-cis,cis-muconic semialdehyde:NAD+ 6-oxidoreductase | H2O + NAD + 2-Hydroxy-5-methyl-cis,cis-muconic semialdehyde ⇌ 2 H+ + NADH + 2-Hydroxy-5-methyl-cis,cis-muconate | cytosol | 1.2.1.32 | PRDB01000001_1_1227 or PRDB01000001_1_880 or PRDB01000002_1_49 or PRDB01000005_1_69 or PRDB01000007_1_26 or PRDB01000007_1_68 or PRDB01000007_1_75 or PRDB01000008_1_181 or PRDB01000011_1_191 | -